Novobiocin biosynthesis - Mycobacterium tuberculosis variant africanum
KEGG pathway maf00401
Organism: Mycobacterium tuberculosis variant africanum (Prokaryotes > Bacteria > Actinomycetota > Mycobacterium)
Projected from a reference pathway through KEGG orthologs, so not all of it need apply to this organism.
Class: Metabolism > Biosynthesis of other secondary metabolites

[Reactions]
- L-Tyrosine <=> 3-(4-Hydroxyphenyl)pyruvate. L-Tyrosine + 2-Oxoglutarate <=> 3-(4-Hydroxyphenyl)pyruvate + L-Glutamate (R00734, EC 2.6.1.9). Catalysed by histidinol-phosphate aminotransferase: hisC1 (MAF_16120), cobC (MAF_22430), hisC2 (MAF_37870).
- Prephenate => 3-(4-Hydroxyphenyl)pyruvate. Prephenate + NAD+ <=> 3-(4-Hydroxyphenyl)pyruvate + CO2 + NADH + H+ (R01728, EC 1.3.1.12). Catalysed by prephenate dehydrogenase: tyrA (MAF_37670).
